One subsystem of . (ModelSEED/MicrobiomeNotebooks), a genome-scale metabolic model of Bacteroides cellulosilyticus DSM 14838: 8 reactions and 1 gene.
The model file names no subsystems; reactions are grouped by the subsystem or pathway that their identifiers have in BiGG, VMH, KEGG or MetaCyc, so a group may be only a fragment of its pathway.

1. Octanoyl-CoA:oxygen 2-oxidoreductase, EC 1.3.3.6, 1.3.99.-, 1.3.99.13
   FAD + H+ + Octanoyl-CoA ⇌ FADH2 + (2E)-Octenoyl-CoA  (cytosol)
   Genes: EHKDKA_24345

2. Lauroyl-CoA:(acceptor) 2,3-oxidoreductase, EC 1.3.3.6, 1.3.99.-, 1.3.99.13
   FAD + H+ + Lauroyl-CoA ⇌ FADH2 + (2E)-Dodecenoyl-CoA  (cytosol)
   Genes: EHKDKA_24345

3. Decanoyl-CoA:(acceptor) 2,3-oxidoreductase, EC 1.3.3.6, 1.3.99.-, 1.3.99.13
   FAD + H+ + Decanoyl-CoA ⇌ FADH2 + (2E)-Decenoyl-CoA  (cytosol)
   Genes: EHKDKA_24345

4. Glutaryl-CoA:(acceptor) 2,3-oxidoreductase (decarboxylating), EC 1.3.99.7
   FAD + H+ + Glutaryl-CoA → CO2 + Crotonyl-CoA + FADH2  (cytosol)
   Genes: EHKDKA_24345

5. Butanoyl-CoA:oxygen 2-oxidoreductase, EC 1.3.3.6, 1.3.8.1, 1.3.99.-
   Crotonyl-CoA + FADH2 → FAD + H+ + Butyryl-CoA  (cytosol)
   Genes: EHKDKA_24345

6. Tetradecanoyl-CoA:(acceptor) 2,3-oxidoreductase, EC 1.3.3.6, 1.3.99.-, 1.3.99.13
   FAD + H+ + Myristoyl-CoA ⇌ FADH2 + (2E)-Tetradecenoyl-CoA  (cytosol)
   Genes: EHKDKA_24345

7. Palmitoyl-CoA:oxygen 2-oxidoreductase, EC 1.3.3.6, 1.3.8.9, 1.3.99.-
   FAD + H+ + Palmitoyl-CoA ⇌ FADH2 + (2E)-Hexadecenoyl-CoA  (cytosol)
   Genes: EHKDKA_24345

8. Hexanoyl-CoA:(acceptor) 2,3-oxidoreductase, EC 1.3.3.6, 1.3.8.1, 1.3.99.-
   FAD + H+ + Hexanoyl-CoA ⇌ FADH2 + (2E)-Hexenoyl-CoA  (cytosol)
   Genes: EHKDKA_24345

Subsystem: Fatty Acid Degradation